Nucleotide Metabolism in Bacteroides sp.
Subsystem of Bacteroides sp. 1_1_6 (cgj-tang/MAMBO_MCMC_run), a genome-scale metabolic model of Bacteroides sp.. It holds 3 reactions and 3 genes.
The model file names no subsystems; reactions are grouped by the subsystem or pathway that their identifiers have in BiGG, VMH, KEGG or MetaCyc, so a group may be only a fragment of its pathway.

1. adenylate kinase (Inorganic triphosphate) (ADK2), EC 2.7.4.3
   AMP + triphosphate(5-) ⇌ ADP + Diphosphate  (cytosol)
   Genes: 0000000.0.peg.2017

2. Phosphoribosylaminoimidazole carboxylase (AIRC4), EC 4.1.1.21
   5-amino-1-(5-phospho-D-ribosyl)imidazole + ATP + Bicarbonate → 5-amino-1-(5-phospho-D-ribosyl)imidazole-4-carboxylate + ADP + H+ + phosphate  (cytosol)
   Genes: 469586.3.peg.4659

3. CTP synthase (NH3) (CTPS1), EC 6.3.4.2
   ATP + Ammonium + UTP → ADP + CTP + 2 H+ + phosphate  (cytosol)
   Genes: 0000000.0.peg.954